One subsystem of SRR9205980.asm1 (Gibbons-Lab/2021_microbiome_course_data), a genome-scale metabolic model of an organism or community that the file does not name: 3 reactions and 6 genes.
The model file names no subsystems; reactions are grouped by the subsystem or pathway that their identifiers have in BiGG, VMH, KEGG or MetaCyc, so a group may be only a fragment of its pathway.

1. Potassium transport out via proton antiport
   H+ [extracellular space] + Potassium [cytosol] -> H+ [cytosol] + Potassium [extracellular space]
   Genes: k141_48_463

2. Nitrite transport, extracellular
   Nitrite [cytosol] <-> Nitrite [extracellular space]
   Genes: k141_37_169

3. Cation Diffusion Facilitator (Cdf) Tcdb:2.A.4.2.3
   Zinc [extracellular space] -> Zinc [cytosol]
   Genes: k141_1_24 or k141_25_86 or k141_43_272 or k141_58_46

Subsystem: Channel-type facilitator